Naphthalene degradation in Bifidobacterium longum subsp. longum (strain ATCC 15707 / DSM 20219 / JCM 1217 / NCTC 11818 / E194b)
Subsystem of Path2Models BMID000000140816, a genome-scale metabolic model of Bifidobacterium longum subsp. longum (strain ATCC 15707 / DSM 20219 / JCM 1217 / NCTC 11818 / E194b). It holds 2 reactions and 3 genes.
The model assigns no subsystems; reactions are grouped by the KEGG pathway of their KEGG reaction, so a group may be only a fragment of its pathway. Arrows are two-way because the pipeline did not curate directions.

reaction | equation | compartment | EC | gene rule | PMID
MNXR16994_i: 1-hydroxymethylnaphthalene:NAD+ oxidoreductase | H(+) + NADH(2-) + 1-naphthaldehyde <=> (1-naphthyl)methanol + NAD(+) | intracellular | 1.1.1.1 | BLLJ_RS02670 [BLLJ_0522] or BLLJ_RS04155 [BLLJ_0809] or adhE [BLLJ_1684] | -
MNXR12173_i: (2-naphthyl)methanol:NAD+ oxidoreductase | H(+) + NADH(2-) + 2-naphthaldehyde <=> (2-naphthyl)methanol + NAD(+) | intracellular | 1.1.1.1, 1.1.1.90 | BLLJ_RS02670 [BLLJ_0522] or BLLJ_RS04155 [BLLJ_0809] or adhE [BLLJ_1684] | -